One subsystem of 488.146 (emmamglass/PATHGENN), a genome-scale metabolic model of Neisseria mucosa: 9 reactions and 9 genes.
The model file names no subsystems; reactions are grouped by the subsystem or pathway that their identifiers have in BiGG, VMH, KEGG or MetaCyc, so a group may be only a fragment of its pathway.
The model names genes by KEGG entries, such as deo:CAY53_10930. These are probably homologs, not this organism's own genes.

reaction | equation | compartment | EC | gene rule | PMID
UDP glucuronic epimerase | UDPglucuronate <=> UDPgalacturonate | cytosol | 5.1.3.6 | deo:CAY53_10930 | -
1,4-alpha-D-Glucan:orthophosphate alpha-D-glucosyltransferase | Glucose-1-phosphate + Amylose <=> Starch + Phosphate | cytosol | 2.4.1.1 | nfv:FAH67_02140 or nfv:FAH67_02135 | -
beta-D-Glucose 1-phosphate 1,6-phosphomutase | beta-D-Glucose 1-phosphate <=> beta-D-Glucose 6-phosphate | cytosol | 5.4.2.6 | nsi:A6J88_00835 | -
D-Glucoside glucohydrolase | D-Glucoside + H2O <=> ROH + D-Glucose | cytosol | 3.2.1.21 | lxy:O159_27230 or noa:BKM31_32915 | -
Cellobiose Glucohydrolase | CELB + H2O <=> 2 beta-D-Glucose | cytosol | 3.2.1.21 | lxy:O159_27230 or noa:BKM31_32915 | -
R06088 | H2O + Sucrose <=> ALPHA-D-GLUCOSE + FRUCTOSE | cytosol | 3.2.1.20, 3.2.1.26, 3.2.1.48 | dco:SAMEA4475696_1400 | -
maltose glucohydrolase | Maltose + H2O <=> 2 ALPHA-D-GLUCOSE | cytosol | 3.2.1.20 | dco:SAMEA4475696_1400 | -
Maltose:phosphate 1-beta-D-glucosyltransferase | beta-D-Glucose 1-phosphate + ALPHA-D-GLUCOSE => Phosphate + Maltose | cytosol | 2.4.1.8 | nsi:A6J88_00840 | -
Hexokinase | FRUCTOSE + ATP <=> ADP + H+ + 6-O-phosphonato-beta-D-fructofuranose | cytosol | 2.7.1.1, 2.7.1.4 | nsf:FAH66_01400 | -

Genes: nsf:FAH66_01400, deo:CAY53_10930, nfv:FAH67_02140, nfv:FAH67_02135, nsi:A6J88_00835, lxy:O159_27230, noa:BKM31_32915, dco:SAMEA4475696_1400, nsi:A6J88_00840

Subsystem: Starch and sucrose metabolism